One subsystem of iGC535_Benzene (abzuniga22/gem3), a genome-scale metabolic model of Nitrosomonas europaea: 4 reactions and 8 genes.

- 3-Phospho-D-glycerate + NAD+ => 3-Phosphohydroxypyruvate + H+ + NADH in the cytosol. Phosphoglycerate dehydrogenase (EC 1.1.1.95), encoded by (ALW85_RS01765) or (ALW85_RS08790).
- 2-Hydroxy-3-oxopropanoate + H+ + NADH <=> (R)-Glycerate + NAD+ in the cytosol. Tartronate semialdehyde reductase (EC 1.1.1, 1.1.1.60), encoded by ALW85_RS03535.
- H2O + 2-Phosphoglycolate => Phosphate + Glycolate in the cytosol. Phosphoglycolate phosphatase (EC 3.1.3.18), encoded by ALW85_RS11220.
- O2 + Glycolate => Hydrogen peroxide + Glyoxylate in the cytosol. Glycolate oxidase (EC 1.1.3.15), encoded by (ALW85_RS03520) and (ALW85_RS03530) and (ALW85_RS03525) and (ALW85_RS08710).

Subsystem: Glyoxylate and dicarboxylate metabolism